One subsystem of AGORA2 Klebsiella pneumoniae subsp pneumoniae KPNIH14, a genome-scale metabolic model of Klebsiella pneumoniae subsp pneumoniae KPNIH14, version 2.01: 469 reactions (part 1 of 2).
Reactions are grouped by the subsystem they have in other AGORA2 strains.

reaction | equation | compartment | EC | gene rule | PMID
(S)-propane-1,2-diol diffusion extracellular to periplasm | (S)-propane-1,2-diol [extracellular] ⇌ (S)-propane-1,2-diol [periplasm] | several | - | - | -
S-Propane-1,2-diol facilitated transport, periplasmatic | (S)-propane-1,2-diol [periplasm] ⇌ (S)-propane-1,2-diol [cytoplasm] | several | - | - | -
Propane-1,3-diol diffusion extracellular to periplasm | Propane-1,3-diol [extracellular] ⇌ Propane-1,3-diol [periplasm] | several | - | - | -
1,3-propanediol transporter via diffusion, periplasmatic | Propane-1,3-diol [periplasm] ⇌ Propane-1,3-diol [cytoplasm] | several | - | - | -
1,5-Diaminopentane diffusion extracellular to periplasm | 1,5-Diaminopentane [extracellular] ⇌ 1,5-Diaminopentane [periplasm] | several | - | - | -
Lysine/Cadaverine antiporter, periplasmatic | 1,5-Diaminopentane [cytoplasm] + H+ [periplasm] + L-lysine [periplasm] ⇌ 1,5-Diaminopentane [periplasm] + H+ [cytoplasm] + L-lysine [cytoplasm] | several | - | - | -
L-lysine reversible transport via proton symport, periplasmatic | H+ [periplasm] + L-lysine [periplasm] ⇌ H+ [cytoplasm] + L-lysine [cytoplasm] | several | - | - | -
L-lysine transport out via proton antiport (cytoplasm to extracellular), periplasmatic | H+ [periplasm] + L-lysine [cytoplasm] → H+ [cytoplasm] + L-lysine [periplasm] | several | - | - | -
L-lysine diffusion extracellular to periplasm | L-lysine [extracellular] ⇌ L-lysine [periplasm] | several | - | - | -
L-lysine transport via ABC system, periplasmatic | ATP [cytoplasm] + H2O [cytoplasm] + L-lysine [periplasm] → ADP [cytoplasm] + H+ [cytoplasm] + L-lysine [cytoplasm] + phosphate [cytoplasm] | several | 3.6.3.21 | - | -
1,5-Diaminopentane (cadaverine) export, periplasmatic | 1,5-Diaminopentane [cytoplasm] → 1,5-Diaminopentane [periplasm] | several | - | - | -
meso-2,6-Diaminoheptanedioate diffusion extracellular to periplasm | meso-2,6-Diaminoheptanedioate [extracellular] ⇌ meso-2,6-Diaminoheptanedioate [periplasm] | several | - | - | -
meso-2,6-Diaminoheptanedioate transport via proton symport, reversible, periplasmatic | meso-2,6-Diaminoheptanedioate [periplasm] + H+ [periplasm] ⇌ meso-2,6-Diaminoheptanedioate [cytoplasm] + H+ [cytoplasm] | several | - | - | -
2-Hydroxyphenylacetate diffusion extracellular to periplasm | 2-Hydroxyphenylacetate [extracellular] ⇌ 2-Hydroxyphenylacetate [periplasm] | several | - | - | -
2-Hydroxyphenylacetate transport in via proton symport reversible, periplasmatic | 2-Hydroxyphenylacetate [periplasm] + H+ [periplasm] ⇌ 2-Hydroxyphenylacetate [cytoplasm] + H+ [cytoplasm] | several | - | - | -
(3,4-dihydroxyphenyl)acetate diffusion extracellular to periplasm | (3,4-dihydroxyphenyl)acetate [extracellular] ⇌ (3,4-dihydroxyphenyl)acetate [periplasm] | several | - | - | -
(3,4-dihydroxyphenyl)acetate transport in via proton symport reversible, periplasmatic | (3,4-dihydroxyphenyl)acetate [periplasm] + H+ [periplasm] ⇌ (3,4-dihydroxyphenyl)acetate [cytoplasm] + H+ [cytoplasm] | several | - | - | -
3-Hydroxyphenylacetate diffusion extracellular to periplasm | 3-Hydroxyphenylacetate [extracellular] ⇌ 3-Hydroxyphenylacetate [periplasm] | several | - | - | -
3-Hydroxyphenylacetate transport in via proton symport reversible, periplasmatic | 3-Hydroxyphenylacetate [periplasm] + H+ [periplasm] ⇌ 3-Hydroxyphenylacetate [cytoplasm] + H+ [cytoplasm] | several | - | - | -
4-Aminobutanoate diffusion extracellular to periplasm | 4-Aminobutanoate [extracellular] ⇌ 4-Aminobutanoate [periplasm] | several | - | - | -
Transport of 4-Aminobutyrate  via Proton Symport, Reversible, periplasmatic | 4-Aminobutanoate [periplasm] + H+ [periplasm] ⇌ 4-Aminobutanoate [cytoplasm] + H+ [cytoplasm] | several | - | - | -
(4-hydroxyphenyl)acetaldehyde diffusion extracellular to periplasm | (4-hydroxyphenyl)acetaldehyde [extracellular] ⇌ (4-hydroxyphenyl)acetaldehyde [periplasm] | several | - | - | -
(4-hydroxyphenyl)acetaldehyde transport in via proton symport reversible, periplasmatic | (4-hydroxyphenyl)acetaldehyde [periplasm] + H+ [periplasm] ⇌ (4-hydroxyphenyl)acetaldehyde [cytoplasm] + H+ [cytoplasm] | several | - | - | -
5-aminosalicylic acid (Mesalamine) diffusion extracellular to periplasm | 5-Aminosalicylic Acid (Mesalamine) [extracellular] ⇌ 5-Aminosalicylic Acid (Mesalamine) [periplasm] | several | - | - | -
5-aminosalicylic acid permease, periplasmatic | 5-Aminosalicylic Acid (Mesalamine) [periplasm] ⇌ 5-Aminosalicylic Acid (Mesalamine) [cytoplasm] | several | - | - | -
5-Fluorouracil diffusion extracellular to periplasm | 5-Fluorouracil [extracellular] ⇌ 5-Fluorouracil [periplasm] | several | - | - | -
5-Fluorouracil transport via Faciliated Diffusion, periplasmatic | 5-Fluorouracil [periplasm] ⇌ 5-Fluorouracil [cytoplasm] | several | - | - | -
7-Aminoclonazepam diffusion extracellular to periplasm | 7-Aminoclonazepam [extracellular] ⇌ 7-Aminoclonazepam [periplasm] | several | - | - | -
L-arabinitol diffusion extracellular to periplasm | L-arabinitol [extracellular] ⇌ L-arabinitol [periplasm] | several | - | - | -
L-Arabitol Transport in via Proton Symporter, periplasmatic | L-arabinitol [periplasm] + H+ [periplasm] ⇌ L-arabinitol [cytoplasm] + H+ [cytoplasm] | several | - | - | -
N-Acetyl-5-Aminosalicylic Acid permease, periplasmatic | N-Acetyl-5-Aminosalicylic Acid [cytoplasm] ⇌ N-Acetyl-5-Aminosalicylic Acid [periplasm] | several | - | - | -
N-Acetyl-5-Aminosalicylic Acid diffusion extracellular to periplasm | N-Acetyl-5-Aminosalicylic Acid [extracellular] ⇌ N-Acetyl-5-Aminosalicylic Acid [periplasm] | several | - | - | -
acetaldehyde diffusion extracellular to periplasm | Acetaldehyde [extracellular] ⇌ Acetaldehyde [periplasm] | several | - | - | -
Acetaldehyde Reversible Transport, periplasmatic | Acetaldehyde [periplasm] ⇌ Acetaldehyde [cytoplasm] | several | - | - | -
N-acetyl-D-glucosamine diffusion extracellular to periplasm | N-acetyl-D-glucosamine [extracellular] ⇌ N-acetyl-D-glucosamine [periplasm] | several | - | - | -
N-Acetyl-D-glucosamine transport via PEP:Pyr PTS, periplasmatic | N-acetyl-D-glucosamine [periplasm] + Phosphoenolpyruvate [cytoplasm] → N-acetyl-D-glucosamine 6-phosphate(2-) [cytoplasm] + Pyruvate [cytoplasm] | several | - | - | -
N-Acetylisoniazid permease, periplasmatic | N-Acetylisoniazid [cytoplasm] ⇌ N-Acetylisoniazid [periplasm] | several | - | - | -
N-Acetylisoniazid diffusion extracellular to periplasm | N-Acetylisoniazid [extracellular] ⇌ N-Acetylisoniazid [periplasm] | several | - | - | -
(R)-Acetoin diffusion extracellular to periplasm | (R)-Acetoin [extracellular] ⇌ (R)-Acetoin [periplasm] | several | - | - | -
R acetoin diffusion, periplasmatic | (R)-Acetoin [periplasm] ⇌ (R)-Acetoin [cytoplasm] | several | - | - | -
acetate diffusion extracellular to periplasm | Acetate [extracellular] ⇌ Acetate [periplasm] | several | - | - | -
acetate transporter, periplasmatic | Acetate [periplasm] ⇌ Acetate [cytoplasm] | several | - | - | -
Adenosine diffusion extracellular to periplasm | Adenosine [extracellular] ⇌ Adenosine [periplasm] | several | - | - | -
Adenosine Transport Cnt3, periplasmatic | Adenosine [periplasm] + H+ [periplasm] ⇌ Adenosine [cytoplasm] + H+ [cytoplasm] | several | - | - | -
Adenosylcobalamin diffusion extracellular to periplasm | Adenosylcobalamin [extracellular] ⇌ Adenosylcobalamin [periplasm] | several | - | - | -
Adenosylcobalamin transport via ABC system, periplasmatic | Adenosylcobalamin [periplasm] + ATP [cytoplasm] + H2O [cytoplasm] → Adenosylcobalamin [cytoplasm] + ADP [cytoplasm] + H+ [cytoplasm] + phosphate [cytoplasm] | several | - | - | -
Release of B12 by SIMPle Diffusion, periplasmatic | Adenosylcobalamin [cytoplasm] → Adenosylcobalamin [periplasm] | several | - | - | -
2-Oxoglutarate diffusion extracellular to periplasm | 2-Oxoglutarate [extracellular] ⇌ 2-Oxoglutarate [periplasm] | several | - | - | -
2-oxoglutarate reversible transport via symport, periplasmatic | 2-Oxoglutarate [periplasm] + H+ [periplasm] ⇌ 2-Oxoglutarate [cytoplasm] + H+ [cytoplasm] | several | - | - | -
L-alanyl-L-aspartate diffusion extracellular to periplasm | L-alanyl-L-aspartate [extracellular] ⇌ L-alanyl-L-aspartate [periplasm] | several | - | - | -
L-alanyl-L-aspartate transport via ABC system, periplasmatic | L-alanyl-L-aspartate [periplasm] + ATP [cytoplasm] + H2O [cytoplasm] → ADP [cytoplasm] + L-alanyl-L-aspartate [cytoplasm] + H+ [cytoplasm] + phosphate [cytoplasm] | several | - | - | -
L-alanyl-L-glutamine diffusion extracellular to periplasm | L-alanyl-L-glutamine [extracellular] ⇌ L-alanyl-L-glutamine [periplasm] | several | - | - | -
L-alanyl-L-glutamine transport via ABC system, periplasmatic | L-alanyl-L-glutamine [periplasm] + ATP [cytoplasm] + H2O [cytoplasm] → ADP [cytoplasm] + L-alanyl-L-glutamine [cytoplasm] + H+ [cytoplasm] + phosphate [cytoplasm] | several | - | - | -
L-alanyl-L-glutamate diffusion extracellular to periplasm | L-alanyl-L-glutamate [extracellular] ⇌ L-alanyl-L-glutamate [periplasm] | several | - | - | -
L-alanyl-L-glutamate transport via ABC system, periplasmatic | L-alanyl-L-glutamate [periplasm] + ATP [cytoplasm] + H2O [cytoplasm] → ADP [cytoplasm] + L-alanyl-L-glutamate [cytoplasm] + H+ [cytoplasm] + phosphate [cytoplasm] | several | - | - | -
L-alanylglycine diffusion extracellular to periplasm | L-alanylglycine [extracellular] ⇌ L-alanylglycine [periplasm] | several | - | - | -
L-alanylglycine transport via ABC system, periplasmatic | L-alanylglycine [periplasm] + ATP [cytoplasm] + H2O [cytoplasm] → ADP [cytoplasm] + L-alanylglycine [cytoplasm] + H+ [cytoplasm] + phosphate [cytoplasm] | several | - | - | -
L-alanyl-L-histidine diffusion extracellular to periplasm | L-alanyl-L-histidine [extracellular] ⇌ L-alanyl-L-histidine [periplasm] | several | - | - | -
L-alanyl-L-histidine transport via ABC system, periplasmatic | L-alanyl-L-histidine [periplasm] + ATP [cytoplasm] + H2O [cytoplasm] → ADP [cytoplasm] + L-alanyl-L-histidine [cytoplasm] + H+ [cytoplasm] + phosphate [cytoplasm] | several | - | - | -
L-alanyl-L-leucine diffusion extracellular to periplasm | L-alanyl-L-leucine [extracellular] ⇌ L-alanyl-L-leucine [periplasm] | several | - | - | -
L-alanyl-L-leucine transport via ABC system, periplasmatic | L-alanyl-L-leucine [periplasm] + ATP [cytoplasm] + H2O [cytoplasm] → ADP [cytoplasm] + L-alanyl-L-leucine [cytoplasm] + H+ [cytoplasm] + phosphate [cytoplasm] | several | - | - | -
L-alanyl-L-threonine diffusion extracellular to periplasm | L-alanyl-L-threonine [extracellular] ⇌ L-alanyl-L-threonine [periplasm] | several | - | - | -
L-alanyl-L-threonine transport via ABC system, periplasmatic | L-alanyl-L-threonine [periplasm] + ATP [cytoplasm] + H2O [cytoplasm] → ADP [cytoplasm] + L-alanyl-L-threonine [cytoplasm] + H+ [cytoplasm] + phosphate [cytoplasm] | several | - | - | -
D-alanine diffusion extracellular to periplasm | D-alanine [extracellular] ⇌ D-alanine [periplasm] | several | - | - | -
D-Alanine Transport via Proton Symport, periplasmatic | D-alanine [periplasm] + H+ [periplasm] ⇌ D-alanine [cytoplasm] + H+ [cytoplasm] | several | - | - | -
L-alanine diffusion extracellular to periplasm | L-alanine [extracellular] ⇌ L-alanine [periplasm] | several | - | - | -
L-Alanine Reversible Transport via Proton Symport, periplasmatic | L-alanine [periplasm] + H+ [periplasm] ⇌ L-alanine [cytoplasm] + H+ [cytoplasm] | several | - | - | -
Allantoin diffusion extracellular to periplasm | Allantoin [extracellular] ⇌ Allantoin [periplasm] | several | - | - | -
Allatoin transport in via proton symport, periplasmatic | Allantoin [periplasm] + H+ [periplasm] ⇌ Allantoin [cytoplasm] + H+ [cytoplasm] | several | - | - | -
7-Amino Nitrozepam diffusion extracellular to periplasm | 7-Amino Nitrozepam [extracellular] ⇌ 7-Amino Nitrozepam [periplasm] | several | - | - | -
Arabinotriose diffusion extracellular to periplasm | Arabinotriose [extracellular] ⇌ Arabinotriose [periplasm] | several | - | - | -
L-arabinose diffusion extracellular to periplasm | L-arabinose [extracellular] ⇌ L-arabinose [periplasm] | several | - | - | -
L-arabinose transport via ABC system, periplasmatic | L-arabinose [periplasm] + ATP [cytoplasm] + H2O [cytoplasm] → ADP [cytoplasm] + L-arabinose [cytoplasm] + H+ [cytoplasm] + phosphate [cytoplasm] | several | 3.6.3.17 | - | -
Arbutin diffusion extracellular to periplasm | Arbutin [extracellular] ⇌ Arbutin [periplasm] | several | - | - | -
arbutin transport via PEP:Pyr PTS, periplasmatic | Arbutin [periplasm] + Phosphoenolpyruvate [cytoplasm] → Arbutin 6-phosphate [cytoplasm] + Pyruvate [cytoplasm] | several | - | - | -
L-arginine diffusion extracellular to periplasm | L-arginine [extracellular] ⇌ L-arginine [periplasm] | several | - | - | -
L-arginine transport via ABC system, periplasmatic | L-arginine [periplasm] + ATP [cytoplasm] + H2O [cytoplasm] → ADP [cytoplasm] + L-arginine [cytoplasm] + H+ [cytoplasm] + phosphate [cytoplasm] | several | 3.6.3.21 | - | -
Y+Lat2 Utilized Transport, periplasmatic | L-arginine [periplasm] + Ornithine [cytoplasm] ⇌ L-arginine [cytoplasm] + Ornithine [periplasm] | several | - | - | -
ornithine transport via ABC system, periplasmatic | ATP [cytoplasm] + H2O [cytoplasm] + Ornithine [periplasm] → ADP [cytoplasm] + H+ [cytoplasm] + Ornithine [cytoplasm] + phosphate [cytoplasm] | several | 3.6.3.21 | - | -
Ornithine diffusion extracellular to periplasm | Ornithine [extracellular] ⇌ Ornithine [periplasm] | several | - | - | -
arsenite diffusion extracellular to periplasm | arsenite [extracellular] ⇌ arsenite [periplasm] | several | - | - | -
arsenite transport via diffusion, periplasmatic | arsenite [periplasm] ⇌ arsenite [cytoplasm] | several | - | - | -
arsenate diffusion extracellular to periplasm | arsenate [extracellular] ⇌ arsenate [periplasm] | several | - | - | -
Arsenate transport via permease, periplasmatic | arsenate [periplasm] ⇌ arsenate [cytoplasm] | several | - | - | -
L-aspartate diffusion extracellular to periplasm | L-aspartate [extracellular] ⇌ L-aspartate [periplasm] | several | - | - | -
L-aspartate transport via ABC system, periplasmatic | L-aspartate [periplasm] + ATP [cytoplasm] + H2O [cytoplasm] → ADP [cytoplasm] + L-aspartate [cytoplasm] + H+ [cytoplasm] + phosphate [cytoplasm] | several | 3.6.3.21 | - | -
Aspartate transport via proton symport (2 H) irreversible, periplasmatic | L-aspartate [periplasm] + 2 H+ [periplasm] → L-aspartate [cytoplasm] + 2 H+ [cytoplasm] | several | - | - | -
L-asparate transport via proton symport (3 H), periplasmatic | L-aspartate [periplasm] + 3 H+ [periplasm] → L-aspartate [cytoplasm] + 3 H+ [cytoplasm] | several | - | - | -
(R)-3-hydroxybutyrate diffusion extracellular to periplasm | (R)-3-hydroxybutyrate [extracellular] ⇌ (R)-3-hydroxybutyrate [periplasm] | several | - | - | -
Transport of (R)-3-hydroxybutanoate [extraorganism-cytosol](passive), periplasmatic | (R)-3-hydroxybutyrate [periplasm] ⇌ (R)-3-hydroxybutyrate [cytoplasm] | several | - | - | -
R 2 3 Butanediol diffusion extracellular to periplasm | R R 2 3 Butanediol [extracellular] ⇌ R R 2 3 Butanediol [periplasm] | several | - | - | -
R R butanediol transport inout via diffusion reversible, periplasmatic | R R 2 3 Butanediol [cytoplasm] ⇌ R R 2 3 Butanediol [periplasm] | several | - | - | -
butanesulfonate diffusion extracellular to periplasm | butanesulfonate [extracellular] ⇌ butanesulfonate [periplasm] | several | - | - | -
butanesulfonate transport via ABC system, periplasmatic | ATP [cytoplasm] + butanesulfonate [periplasm] + H2O [cytoplasm] → ADP [cytoplasm] + butanesulfonate [cytoplasm] + H+ [cytoplasm] + phosphate [cytoplasm] | several | - | - | -
Benzamide transport via proton symport, periplasm | Benzamide [periplasm] + H+ [periplasm] ⇌ Benzamide [cytoplasm] + H+ [cytoplasm] | several | - | - | -
beta-glucuronidase reaction product export Benzoate, periplasmatic | benzoate [cytoplasm] → benzoate [periplasm] | several | - | - | -
benzoate diffusion extracellular to periplasm | benzoate [extracellular] ⇌ benzoate [periplasm] | several | - | - | -
chenodeoxycholate diffusion extracellular to periplasm | chenodeoxycholate [extracellular] ⇌ chenodeoxycholate [periplasm] | several | - | - | -
calcium(2+) diffusion extracellular to periplasm | calcium(2+) [extracellular] ⇌ calcium(2+) [periplasm] | several | 3.6.3.8 | - | -
Calcium transport via proton antiport, irreversible, periplasmatic | calcium(2+) [periplasm] + H+ [cytoplasm] → calcium(2+) [cytoplasm] + H+ [periplasm] | several | - | - | -
Cob(I)alamin diffusion extracellular to periplasm | Cob(I)alamin [extracellular] ⇌ Cob(I)alamin [periplasm] | several | - | - | -
Cob(1)alamin transport via ABC system, periplasmatic | ATP [cytoplasm] + Cob(I)alamin [periplasm] + H2O [cytoplasm] → ADP [cytoplasm] + Cob(I)alamin [cytoplasm] + H+ [cytoplasm] + phosphate [cytoplasm] | several | 3.6.3.33 | - | -
Cobalamin secretion, periplasmatic | Cob(I)alamin [cytoplasm] → Cob(I)alamin [periplasm] | several | - | - | -
Cob(II)alamin diffusion extracellular to periplasm | Cob(II)alamin [extracellular] ⇌ Cob(II)alamin [periplasm] | several | - | - | -
Cob(II)alamin transport via ABC system, periplasmatic | ATP [cytoplasm] + Cob(II)alamin [periplasm] + H2O [cytoplasm] → ADP [cytoplasm] + Cob(II)alamin [cytoplasm] + H+ [cytoplasm] + phosphate [cytoplasm] | several | - | - | -
cadmium transport out via ABC system, periplasmatic | ATP [cytoplasm] + Cadmium [cytoplasm] + H2O [cytoplasm] → ADP [cytoplasm] + Cadmium [periplasm] + H+ [cytoplasm] + phosphate [cytoplasm] | several | - | - | -
Cadmium diffusion extracellular to periplasm | Cadmium [extracellular] ⇌ Cadmium [periplasm] | several | - | - | -
cellobiose diffusion extracellular to periplasm | cellobiose [extracellular] ⇌ cellobiose [periplasm] | several | - | - | -
cellobiose transport via PEPPyr PTS, periplasmatic | cellobiose [periplasm] + Phosphoenolpyruvate [cytoplasm] → 6-Phospho-beta-D-glucosyl-(1,4)-D-glucose [cytoplasm] + Pyruvate [cytoplasm] | several | - | - | -
L-cysteinylglycine diffusion extracellular to periplasm | L-cysteinylglycine [extracellular] ⇌ L-cysteinylglycine [periplasm] | several | - | - | -
L-cysteinylglycine transport via ABC system, periplasmatic | ATP [cytoplasm] + L-cysteinylglycine [periplasm] + H2O [cytoplasm] → ADP [cytoplasm] + L-cysteinylglycine [cytoplasm] + H+ [cytoplasm] + phosphate [cytoplasm] | several | - | - | -
Chloramphenicol diffusion extracellular to periplasm | Chloramphenicol [extracellular] ⇌ Chloramphenicol [periplasm] | several | - | - | -
Cholate diffusion extracellular to periplasm | Cholate [extracellular] ⇌ Cholate [periplasm] | several | - | - | -
Choline diffusion extracellular to periplasm | Choline [extracellular] ⇌ Choline [periplasm] | several | - | - | -
choline transport via proton symport, reversible, periplasmatic | Choline [periplasm] + H+ [periplasm] ⇌ Choline [cytoplasm] + H+ [cytoplasm] | several | - | - | -
Citrate diffusion extracellular to periplasm | Citrate [extracellular] ⇌ Citrate [periplasm] | several | - | - | -
citrate transport in via proton symport, periplasmatic | Citrate [periplasm] + H+ [periplasm] → Citrate [cytoplasm] + H+ [cytoplasm] | several | - | - | -
iron (III) dicitrate transport via ABC system, periplasmatic | ATP [cytoplasm] + 2 Citrate [periplasm] + Fe3+ [periplasm] + H2O [cytoplasm] → ADP [cytoplasm] + 2 Citrate [cytoplasm] + Fe3+ [cytoplasm] + H+ [cytoplasm] + phosphate [cytoplasm] | several | - | - | -
Chloride diffusion extracellular to periplasm | Chloride [extracellular] ⇌ Chloride [periplasm] | several | - | - | -
Major Facilitator(MFS) TCDB:2.A.1.14.6, periplasmatic | Chloride [periplasm] ⇌ Chloride [cytoplasm] | several | - | - | -
carbon dioxide diffusion extracellular to periplasm | CO2 [extracellular] ⇌ CO2 [periplasm] | several | - | - | -
CO2 Transporter via Diffusion, periplasmatic | CO2 [periplasm] ⇌ CO2 [cytoplasm] | several | - | - | -
Co2+ diffusion extracellular to periplasm | Co2+ [extracellular] ⇌ Co2+ [periplasm] | several | - | - | -
cobalt transport in/out via permease (no H+), periplasmatic | Co2+ [cytoplasm] ⇌ Co2+ [periplasm] | several | - | - | -
cytosine diffusion extracellular to periplasm | cytosine [extracellular] ⇌ cytosine [periplasm] | several | - | - | -
cytosine transport in via proton symport, periplasmatic | cytosine [periplasm] + H+ [periplasm] → cytosine [cytoplasm] + H+ [cytoplasm] | several | - | - | -
Cu2+ diffusion extracellular to periplasm | Cu2+ [extracellular] ⇌ Cu2+ [periplasm] | several | - | - | -
Copper transport via ABC system, periplasmatic | ATP [cytoplasm] + Cu2+ [periplasm] + H2O [cytoplasm] → ADP [cytoplasm] + Cu2+ [cytoplasm] + H+ [cytoplasm] + phosphate [cytoplasm] | several | - | - | -
Copper export via ATPase, periplasmatic | ATP [cytoplasm] + Cu2+ [cytoplasm] + H2O [cytoplasm] → ADP [cytoplasm] + Cu2+ [periplasm] + H+ [cytoplasm] + phosphate [cytoplasm] | several | - | - | -
Cytidine diffusion extracellular to periplasm | Cytidine [extracellular] ⇌ Cytidine [periplasm] | several | - | - | -
Cytidine Transport in via Proton Symport, Reversible, periplasmatic | Cytidine [periplasm] + H+ [periplasm] ⇌ Cytidine [cytoplasm] + H+ [cytoplasm] | several | - | - | -
Clonazepam diffusion extracellular to periplasm | Clonazepam [extracellular] ⇌ Clonazepam [periplasm] | several | - | - | -
diacetyl transport out via proton antiport, periplasmatic | Diacetyl [cytoplasm] + H+ [periplasm] → Diacetyl [periplasm] + H+ [cytoplasm] | several | - | - | -
Diacetyl diffusion extracellular to periplasm | Diacetyl [extracellular] ⇌ Diacetyl [periplasm] | several | - | - | -
2-deoxyadenosine diffusion extracellular to periplasm | 2-deoxyadenosine [extracellular] ⇌ 2-deoxyadenosine [periplasm] | several | - | - | -
deoxyadenosine transport in via proton symport reversible, periplasmatic | 2-deoxyadenosine [periplasm] + H+ [periplasm] ⇌ 2-deoxyadenosine [cytoplasm] + H+ [cytoplasm] | several | - | - | -
deoxycholic acid diffusion extracellular to periplasm | deoxycholic acid [extracellular] ⇌ deoxycholic acid [periplasm] | several | - | - | -
Deoxycytidine diffusion extracellular to periplasm | Deoxycytidine [extracellular] ⇌ Deoxycytidine [periplasm] | several | - | - | -
deoxycytidine transport in via proton symport reversible, periplasmatic | Deoxycytidine [periplasm] + H+ [periplasm] ⇌ Deoxycytidine [cytoplasm] + H+ [cytoplasm] | several | - | - | -
Gemcitabine diffusion extracellular to periplasm | Gemcitabine [extracellular] ⇌ Gemcitabine [periplasm] | several | - | - | -
Cytidine Deaminase (Gemcitabine), periplasmatic | Gemcitabine + H2O + H+ → 2,2-Difluorodeoxyuridine + Ammonium | periplasm | - | - | -
2,2-Difluorodeoxyuridine diffusion extracellular to periplasm | 2,2-Difluorodeoxyuridine [extracellular] ⇌ 2,2-Difluorodeoxyuridine [periplasm] | several | - | - | -
glycochenodeoxycholate diffusion extracellular to periplasm | glycochenodeoxycholate [extracellular] ⇌ glycochenodeoxycholate [periplasm] | several | - | - | -
Deoxyguanosine diffusion extracellular to periplasm | Deoxyguanosine [extracellular] ⇌ Deoxyguanosine [periplasm] | several | - | - | -
deoxyguanosine transport in via proton symport, periplasmatic | Deoxyguanosine [periplasm] + H+ [periplasm] → Deoxyguanosine [cytoplasm] + H+ [cytoplasm] | several | - | - | -
2,3-dihydroxicinnamic acid diffusion extracellular to periplasm | 2,3-dihydroxicinnamic acid [extracellular] ⇌ 2,3-dihydroxicinnamic acid [periplasm] | several | - | - | -
2,3-dihydroxicinnamic acid transport in via proton symport reversible, periplasmatic | 2,3-dihydroxicinnamic acid [periplasm] + H+ [periplasm] ⇌ 2,3-dihydroxicinnamic acid [cytoplasm] + H+ [cytoplasm] | several | - | - | -
3-(2,3-Dihydroxyphenyl)propanoate diffusion extracellular to periplasm | 3-(2,3-Dihydroxyphenyl)propanoate [extracellular] ⇌ 3-(2,3-Dihydroxyphenyl)propanoate [periplasm] | several | - | - | -
3-(2,3-Dihydroxyphenyl)propanoate transport in via proton symport reversible, periplasmatic | 3-(2,3-Dihydroxyphenyl)propanoate [periplasm] + H+ [periplasm] ⇌ 3-(2,3-Dihydroxyphenyl)propanoate [cytoplasm] + H+ [cytoplasm] | several | - | - | -
Deoxyinosine diffusion extracellular to periplasm | Deoxyinosine [extracellular] ⇌ Deoxyinosine [periplasm] | several | - | - | -
deoxyinosine transport in via proton symport, periplasmatic | Deoxyinosine [periplasm] + H+ [periplasm] → Deoxyinosine [cytoplasm] + H+ [cytoplasm] | several | - | - | -
2-deoxy-D-ribose diffusion extracellular to periplasm | 2-deoxy-D-ribose [extracellular] ⇌ 2-deoxy-D-ribose [periplasm] | several | - | - | -
Deoxyribose transport via ABC system, periplasmatic | ATP [cytoplasm] + 2-deoxy-D-ribose [periplasm] + H2O [cytoplasm] → ADP [cytoplasm] + 2-deoxy-D-ribose [cytoplasm] + H+ [cytoplasm] + phosphate [cytoplasm] | several | - | - | -
Deoxyuridine diffusion extracellular to periplasm | Deoxyuridine [extracellular] ⇌ Deoxyuridine [periplasm] | several | - | - | -
deoxyuridine transport in via proton symport, periplasmatic | Deoxyuridine [periplasm] + H+ [periplasm] → Deoxyuridine [cytoplasm] + H+ [cytoplasm] | several | - | - | -
etha[c] diffusion extracellular to periplasm | Ethanolamine [extracellular] ⇌ Ethanolamine [periplasm] | several | - | - | -
Ethanolamine transport in via proton symport, periplasmatic | Ethanolamine [periplasm] + H+ [periplasm] → Ethanolamine [cytoplasm] + H+ [cytoplasm] | several | - | - | -
ethanesulfonate diffusion extracellular to periplasm | ethanesulfonate [extracellular] ⇌ ethanesulfonate [periplasm] | several | - | - | -
ethanesulfonate transport via ABC system, periplasmatic | ATP [cytoplasm] + ethanesulfonate [periplasm] + H2O [cytoplasm] → ADP [cytoplasm] + ethanesulfonate [cytoplasm] + H+ [cytoplasm] + phosphate [cytoplasm] | several | - | - | -
ethanol diffusion extracellular to periplasm | Ethanol [extracellular] ⇌ Ethanol [periplasm] | several | - | - | -
ethanol reversible transport via proton symport, periplasmatic | Ethanol [periplasm] + H+ [periplasm] ⇌ Ethanol [cytoplasm] + H+ [cytoplasm] | several | - | - | -
formaldehyde diffusion extracellular to periplasm | formaldehyde [extracellular] ⇌ formaldehyde [periplasm] | several | - | - | -
Free Diffusion, periplasmatic | formaldehyde [periplasm] ⇌ formaldehyde [cytoplasm] | several | - | - | -
5-Fluorocytosine diffusion extracellular to periplasm | 5-Fluorocytosine [extracellular] ⇌ 5-Fluorocytosine [periplasm] | several | - | - | -
5-fluorocytosine transport via Faciliated Diffusion, periplasmatic | 5-Fluorocytosine [periplasm] ⇌ 5-Fluorocytosine [cytoplasm] | several | - | - | -
Fe2+ diffusion extracellular to periplasm | Fe2+ [extracellular] ⇌ Fe2+ [periplasm] | several | - | - | -
iron (II) transport via ABC system, periplasmatic | ATP [cytoplasm] + Fe2+ [periplasm] + H2O [cytoplasm] → ADP [cytoplasm] + Fe2+ [cytoplasm] + H+ [cytoplasm] + phosphate [cytoplasm] | several | - | - | -
Fe3+ diffusion extracellular to periplasm | Fe3+ [extracellular] ⇌ Fe3+ [periplasm] | several | - | - | -
iron (III) transport via ABC system, periplasmatic | ATP [cytoplasm] + Fe3+ [periplasm] + H2O [cytoplasm] → ADP [cytoplasm] + Fe3+ [cytoplasm] + H+ [cytoplasm] + phosphate [cytoplasm] | several | 3.6.3.30 | - | -
iron III transport, periplasmatic | Fe3+ [periplasm] → Fe3+ [cytoplasm] | several | - | - | -
Ferrichrome diffusion extracellular to periplasm | Ferrichrome [extracellular] ⇌ Ferrichrome [periplasm] | several | - | - | -
Ferrichrome transport via ABC module, periplasmatic | ATP [cytoplasm] + Ferrichrome [periplasm] + H2O [cytoplasm] → ADP [cytoplasm] + Ferrichrome [cytoplasm] + H+ [cytoplasm] + phosphate [cytoplasm] | several | 3.6.3.34 | - | -
Formate diffusion extracellular to periplasm | Formate [extracellular] ⇌ Formate [periplasm] | several | - | - | -
formate transport in via proton symport, periplasmatic | Formate [periplasm] + H+ [periplasm] ⇌ Formate [cytoplasm] + H+ [cytoplasm] | several | - | - | -
D-Fructose diffusion extracellular to periplasm | D-Fructose [extracellular] ⇌ D-Fructose [periplasm] | several | - | - | -
D-fructose transport via PEP:Pyr PTS, periplasmatic | D-Fructose [periplasm] + Phosphoenolpyruvate [cytoplasm] → D-Fructose 1-phosphate [cytoplasm] + Pyruvate [cytoplasm] | several | - | - | -
Transport of D-Fructose via Uniport, periplasmatic | D-Fructose [periplasm] ⇌ D-Fructose [cytoplasm] | several | - | - | -
L-Fucose 1-phosphate diffusion extracellular to periplasm | L-Fucose 1-phosphate [extracellular] ⇌ L-Fucose 1-phosphate [periplasm] | several | - | - | -
Fucose 1-phosphate transport via phosphate antiport, periplasmatic | L-Fucose 1-phosphate [periplasm] + 2 phosphate [cytoplasm] ⇌ L-Fucose 1-phosphate [cytoplasm] + 2 phosphate [periplasm] | several | - | - | -
L-fucose diffusion extracellular to periplasm | L-fucose [extracellular] ⇌ L-fucose [periplasm] | several | - | - | -
L-fucose transport via proton symport (2 per proton), periplasmatic | 2 L-fucose [periplasm] + H+ [periplasm] ⇌ 2 L-fucose [cytoplasm] + H+ [cytoplasm] | several | - | - | -
Fumarate diffusion extracellular to periplasm | Fumarate [extracellular] ⇌ Fumarate [periplasm] | several | - | - | -
Fumarate transport via proton symport (2 H), periplasmatic | Fumarate [periplasm] + 2 H+ [periplasm] → Fumarate [cytoplasm] + 2 H+ [cytoplasm] | several | - | - | -
Fumarate transport via diffusion, periplasmatic | Fumarate [cytoplasm] ⇌ Fumarate [periplasm] | several | - | - | -
D-Glucose 6-phosphate diffusion extracellular to periplasm | D-Glucose 6-phosphate [extracellular] ⇌ D-Glucose 6-phosphate [periplasm] | several | - | - | -
Glucose-6-phosphate transport via phosphate antiport, periplasmatic | D-Glucose 6-phosphate [periplasm] + 2 phosphate [cytoplasm] → D-Glucose 6-phosphate [cytoplasm] + 2 phosphate [periplasm] | several | - | - | -
D-Galactonate diffusion extracellular to periplasm | D-Galactonate [extracellular] ⇌ D-Galactonate [periplasm] | several | - | - | -
D-galactonate transport via proton symport, reversible, periplasmatic | D-Galactonate [periplasm] + H+ [periplasm] ⇌ D-Galactonate [cytoplasm] + H+ [cytoplasm] | several | - | - | -
D-Galactarate diffusion extracellular to periplasm | D-Galactarate [extracellular] ⇌ D-Galactarate [periplasm] | several | - | - | -
galactarate transport in via proton symport, periplasmatic | D-Galactarate [periplasm] + H+ [periplasm] ⇌ D-Galactarate [cytoplasm] + H+ [cytoplasm] | several | - | - | -
galactitol diffusion extracellular to periplasm | galactitol [extracellular] ⇌ galactitol [periplasm] | several | - | - | -
Galactitol transport via PEP:Pyr PTS, periplasmatic | galactitol [periplasm] + Phosphoenolpyruvate [cytoplasm] → Galactitol 1-phosphate [cytoplasm] + Pyruvate [cytoplasm] | several | - | - | -
galacturonate transport in via proton symport, periplasmatic | D-Galacturonate [cytoplasm] + H+ [cytoplasm] ⇌ D-Galacturonate [periplasm] + H+ [periplasm] | several | - | - | -
D-Galacturonate diffusion extracellular to periplasm | D-Galacturonate [extracellular] ⇌ D-Galacturonate [periplasm] | several | - | - | -
D-Galactose diffusion extracellular to periplasm | D-Galactose [extracellular] ⇌ D-Galactose [periplasm] | several | - | - | -
D-galactose transport via ABC system, periplasmatic | ATP [cytoplasm] + D-Galactose [periplasm] + H2O [cytoplasm] → ADP [cytoplasm] + D-Galactose [cytoplasm] + H+ [cytoplasm] + phosphate [cytoplasm] | several | 3.6.3.17 | - | -
Galactose Transport (Uniport), periplasmatic | D-Galactose [periplasm] ⇌ D-Galactose [cytoplasm] | several | - | - | -
D-Galactose Transport via Proton Symport, periplasmatic | D-Galactose [periplasm] + 2 H+ [periplasm] → D-Galactose [cytoplasm] + 2 H+ [cytoplasm] | several | - | - | -
D-Glucosamine diffusion extracellular to periplasm | D-Glucosamine [extracellular] ⇌ D-Glucosamine [periplasm] | several | - | - | -
D-glucosamine transport via PEP:Pyr PTS, periplasmatic | D-Glucosamine [periplasm] + Phosphoenolpyruvate [cytoplasm] → D-Glucosamine 6-phosphate [cytoplasm] + Pyruvate [cytoplasm] | several | - | - | -
Glycocholate diffusion extracellular to periplasm | glycocholate [extracellular] ⇌ glycocholate [periplasm] | several | - | - | -
D-gluconate diffusion extracellular to periplasm | D-gluconate [extracellular] ⇌ D-gluconate [periplasm] | several | - | - | -
D-gluconate transport via proton symport, reversible, periplasmatic | D-gluconate [periplasm] + H+ [periplasm] ⇌ D-gluconate [cytoplasm] + H+ [cytoplasm] | several | - | - | -
D-glucarate(2-) diffusion extracellular to periplasm | D-glucarate(2-) [extracellular] ⇌ D-glucarate(2-) [periplasm] | several | - | - | -
glucarate transport in via proton symport, periplasmatic | D-glucarate(2-) [periplasm] + H+ [periplasm] ⇌ D-glucarate(2-) [cytoplasm] + H+ [cytoplasm] | several | - | - | -
D-glucuronate diffusion extracellular to periplasm | D-glucuronate [extracellular] ⇌ D-glucuronate [periplasm] | several | - | - | -
glucuronate transport in via proton symport, periplasmatic | D-glucuronate [periplasm] + H+ [periplasm] ⇌ D-glucuronate [cytoplasm] + H+ [cytoplasm] | several | - | - | -
D-glucose diffusion extracellular to periplasm | D-glucose [extracellular] ⇌ D-glucose [periplasm] | several | - | - | -
D-glucose transport via ABC system, periplasmatic | ATP [cytoplasm] + D-glucose [periplasm] + H2O [cytoplasm] → ADP [cytoplasm] + D-glucose [cytoplasm] + H+ [cytoplasm] + phosphate [cytoplasm] | several | 3.6.3.17 | - | -
D-glucose transport via PEP:Pyr PTS, periplasmatic | D-glucose [periplasm] + Phosphoenolpyruvate [cytoplasm] → D-Glucose 6-phosphate [cytoplasm] + Pyruvate [cytoplasm] | several | - | - | -
D-glucose transport in via proton symport, periplasmatic | D-glucose [periplasm] + H+ [periplasm] → D-glucose [cytoplasm] + H+ [cytoplasm] | several | - | - | -
L-glutamine diffusion extracellular to periplasm | L-glutamine [extracellular] ⇌ L-glutamine [periplasm] | several | - | - | -
L-glutamine transport via ABC system, periplasmatic | ATP [cytoplasm] + L-glutamine [periplasm] + H2O [cytoplasm] → ADP [cytoplasm] + L-glutamine [cytoplasm] + H+ [cytoplasm] + phosphate [cytoplasm] | several | 3.6.3.21 | - | -
L-glutamate diffusion extracellular to periplasm | L-glutamate [extracellular] ⇌ L-glutamate [periplasm] | several | - | - | -
L-glutamate transport via ABC system, periplasmatic | ATP [cytoplasm] + L-glutamate [periplasm] + H2O [cytoplasm] → ADP [cytoplasm] + L-glutamate [cytoplasm] + H+ [cytoplasm] + phosphate [cytoplasm] | several | 3.6.3.21 | - | -
L-glutamate transport via proton symport, reversible, periplasmatic | L-glutamate [periplasm] + H+ [periplasm] ⇌ L-glutamate [cytoplasm] + H+ [cytoplasm] | several | - | - | -
Major Facilitator (Mfs) Tcdb:2.A.18.6.3, periplasmatic | L-glutamate [periplasm] + Sodium [periplasm] → L-glutamate [cytoplasm] + Sodium [cytoplasm] | several | - | - | -
Glycyl-L-asparagine diffusion extracellular to periplasm | Glycyl-L-asparagine [extracellular] ⇌ Glycyl-L-asparagine [periplasm] | several | - | - | -
Glycyl-L-asparagine transport via ABC system, periplasmatic | ATP [cytoplasm] + Glycyl-L-asparagine [periplasm] + H2O [cytoplasm] → ADP [cytoplasm] + Glycyl-L-asparagine [cytoplasm] + H+ [cytoplasm] + phosphate [cytoplasm] | several | - | - | -
Glycyl-L-aspartate diffusion extracellular to periplasm | Glycyl-L-aspartate [extracellular] ⇌ Glycyl-L-aspartate [periplasm] | several | - | - | -
Glycyl-L-aspartate transport via ABC system, periplasmatic | ATP [cytoplasm] + Glycyl-L-aspartate [periplasm] + H2O [cytoplasm] → ADP [cytoplasm] + Glycyl-L-aspartate [cytoplasm] + H+ [cytoplasm] + phosphate [cytoplasm] | several | - | - | -
glycine betaine diffusion extracellular to periplasm | glycine betaine [extracellular] ⇌ glycine betaine [periplasm] | several | - | - | -
Glycine betaine transport via ABC system, periplasmatic | ATP [cytoplasm] + glycine betaine [periplasm] + H2O [cytoplasm] → ADP [cytoplasm] + glycine betaine [cytoplasm] + H+ [cytoplasm] + phosphate [cytoplasm] | several | - | - | -
Glycine betaine transport via proton symport, reversible, periplasmatic | glycine betaine [periplasm] + H+ [periplasm] ⇌ glycine betaine [cytoplasm] + H+ [cytoplasm] | several | - | - | -
Glycerol 3-phosphate diffusion extracellular to periplasm | Glycerol 3-phosphate [extracellular] ⇌ Glycerol 3-phosphate [periplasm] | several | - | - | -
sn-Glycerol 3-phosphate transport via ABC system, periplasmatic | ATP [cytoplasm] + Glycerol 3-phosphate [periplasm] + H2O [cytoplasm] → ADP [cytoplasm] + Glycerol 3-phosphate [cytoplasm] + H+ [cytoplasm] + phosphate [cytoplasm] | several | 3.6.3.20 | - | -
glycerol-3-phosphate transport in via proton symport irreversible, periplasmatic | Glycerol 3-phosphate [periplasm] + H+ [periplasm] → Glycerol 3-phosphate [cytoplasm] + H+ [cytoplasm] | several | - | - | -
Gly-Cys diffusion extracellular to periplasm | Gly-Cys [extracellular] ⇌ Gly-Cys [periplasm] | several | - | - | -
Gly-Cys ABC transporter, periplasmatic | ATP [cytoplasm] + Gly-Cys [periplasm] + H2O [cytoplasm] → ADP [cytoplasm] + Gly-Cys [cytoplasm] + H+ [cytoplasm] + phosphate [cytoplasm] | several | - | - | -
Glycerol diffusion extracellular to periplasm | Glycerol [extracellular] ⇌ Glycerol [periplasm] | several | - | - | -
Glycerol Transport via Channel, periplasmatic | Glycerol [cytoplasm] ⇌ Glycerol [periplasm] | several | - | - | -
Glycyl-L-glutamine diffusion extracellular to periplasm | Glycyl-L-glutamine [extracellular] ⇌ Glycyl-L-glutamine [periplasm] | several | - | - | -
Glycyl-L-glutamine transport via ABC system, periplasmatic | ATP [cytoplasm] + Glycyl-L-glutamine [periplasm] + H2O [cytoplasm] → ADP [cytoplasm] + Glycyl-L-glutamine [cytoplasm] + H+ [cytoplasm] + phosphate [cytoplasm] | several | - | - | -
Glycyl-L-glutamate diffusion extracellular to periplasm | Glycyl-L-glutamate [extracellular] ⇌ Glycyl-L-glutamate [periplasm] | several | - | - | -

Subsystem: Transport, periplasmatic